One subsystem of bin_169 (David-Lee86/min-com-choc), a genome-scale metabolic model of an organism or community that the file does not name: 6 reactions and 17 genes.

1. glycogen phosphorylase
   a glycogen + phosphate -> an α-limit dextrin + α-D-glucopyranose 1-phosphate  (cytosol)
   Genes: (bin_169_contig48_96232_97074_-) or (bin_169_contig48_97385_98548_-) or (bin_169_contig60_16964_19411_+) or (bin_169_contig53_246552_247928_-) or (bin_169_contig48_97092_97364_-)

2. RXN-19947
   an α-limit dextrin -> a debranched α-limit dextrin  (cytosol)
   Genes: (bin_169_contig60_12546_14141_+) or (bin_169_contig48_94031_96181_-) or (bin_169_contig60_12163_12549_+)

3. 1,4-alpha-D-glucan glucohydrolase
   a debranched α-limit dextrin + H2O -> D-glucopyranose  (cytosol)

4. glucokinase
   D-glucopyranose + ATP -> D-glucopyranose 6-phosphate + ADP + H+  (cytosol)
   Genes: (bin_169_contig18_35484_35627_-) or (bin_169_contig7_13643_14080_+) or (bin_169_contig18_34693_35478_-) or (bin_169_contig27_81724_82635_+) or (bin_169_contig7_14216_14734_+) or (bin_169_contig67_84973_85938_-) or (bin_169_contig34_23681_24574_-)

5. phosphoglucomutase
   α-D-glucopyranose 1-phosphate <-> D-glucopyranose 6-phosphate  (cytosol)
   Genes: (bin_169_contig52_85218_86552_+) or (bin_169_contig7_1610_3250_-)

6. maltodextrin phosphorylase
   a debranched α-limit dextrin + phosphate -> α-D-glucopyranose 1-phosphate  (cytosol)
   Genes: (bin_169_contig48_96232_97074_-) or (bin_169_contig48_97385_98548_-) or (bin_169_contig60_16964_19411_+) or (bin_169_contig53_246552_247928_-) or (bin_169_contig48_97092_97364_-)

Subsystem: glycogen degradation II